Transport in an organism or community that the file does not name
Subsystem of CHCC4895 (Chrats-Melkonian/mi_cheese), a genome-scale metabolic model of an organism or community that the file does not name. It holds 98 reactions and 97 genes.
The model file names no subsystems; reactions are grouped by the subsystem or pathway that their identifiers have in BiGG, VMH, KEGG or MetaCyc, so a group may be only a fragment of its pathway.

reaction | equation | compartment | EC | gene rule | PMID
2HXMPt6: 2  hydroxymethyl phenol transport inout via proton symport | H+ [extracellular space] + 2 Hydroxymethyl phenol [extracellular space] <=> H+ [cytosol] + 2 Hydroxymethyl phenol [cytosol] | several | - | - | -
3AMPt6: 3  AMP transport inout via proton symport | 3'-AMP [extracellular space] + H+ [extracellular space] <=> H+ [cytosol] + 3'-AMP [cytosol] | several | - | - | -
3CMPt6: 3  CMP transport in via proton symport | 3'-cmp [extracellular space] + H+ [extracellular space] <=> H+ [cytosol] + 3'-cmp [cytosol] | several | - | - | -
3GMPt6: Guanosine 3  phsophate transport inout via proton symport | 3'-GMP [extracellular space] + H+ [extracellular space] <=> H+ [cytosol] + 3'-GMP [cytosol] | several | - | - | -
3UMPt6: 3  UMP transport in via proton symport | 3'-UMP [extracellular space] + H+ [extracellular space] <=> H+ [cytosol] + 3'-UMP [cytosol] | several | - | - | -
ABTt_1: L arabinitol transport via passive diffusion | L Arabinitol [extracellular space] <=> L Arabinitol [cytosol] | several | - | - | -
ACGApts: N-Acetyl-D-glucosamine transport via PEP:Pyr PTS | Phosphoenolpyruvate [cytosol] + N-Acetyl-D-glucosamine [extracellular space] => N-Acetyl-D-glucosamine 6-phosphate [cytosol] + Pyruvate [cytosol] | several | - | CHCC4895_ID_8_58 or (CHCC4895_ID_2_32 and CHCC4895_ID_2_33) | -
ACMANAt2: N acetyl D mannosamine proton symport | N-Acetyl-D-mannosamine [extracellular space] + H+ [extracellular space] => N-Acetyl-D-mannosamine [cytosol] + H+ [cytosol] | several | - | - | -
ALAabc: L-alanine transport via ABC system | ATP [cytosol] + H2O [cytosol] + L-Alanine [extracellular space] => ADP [cytosol] + L-Alanine [cytosol] + H+ [cytosol] + Phosphate [cytosol] | several | - | (CHCC4895_ID_34_39 and CHCC4895_ID_34_40) or (CHCC4895_ID_34_36 and CHCC4895_ID_34_37 and CHCC4895_ID_34_38 and CHCC4895_ID_34_39 and CHCC4895_ID_34_40) | -
ARBTpts: Arbutin transport via PEPPyr PTS | Phosphoenolpyruvate [cytosol] + Arbutin [extracellular space] => Arbutin 6-phosphate [cytosol] + Pyruvate [cytosol] | several | - | CHCC4895_ID_2_32 and CHCC4895_ID_2_33 and CHCC4895_ID_5_211 | -
ASPabc: L-aspartate transport via ABC system | ATP [cytosol] + H2O [cytosol] + L-Aspartate [extracellular space] => ADP [cytosol] + L-Aspartate [cytosol] + H+ [cytosol] + Phosphate [cytosol] | several | 3.6.3.21 | CHCC4895_ID_8_28 | -
BUTSabc: Butanesulfonate transport via ABC system | ATP [cytosol] + H2O [cytosol] + Butanesulfonate [extracellular space] => ADP [cytosol] + H+ [cytosol] + Phosphate [cytosol] + Butanesulfonate [cytosol] | several | - | CHCC4895_ID_33_89 | -
CA2abc1: Calcium efflux  via ABC system | ATP [cytosol] + Calcium [cytosol] + H2O [cytosol] => ADP [cytosol] + H+ [cytosol] + Phosphate [cytosol] + Calcium [extracellular space] | several | 3.6.3, 3.6.3.8 | CHCC4895_ID_14_54 | -
CELLBpts_1: Cellobiose transport via PEP:Pyr PTS | Phosphoenolpyruvate [cytosol] + Cellobiose [extracellular space] => Pyruvate [periplasm] + 6pgg c [cytosol] | several | - | CHCC4895_ID_7_20 | -
COabc: Cobalt transport via ABC system | ATP [cytosol] + H2O [cytosol] + Co2+ [extracellular space] => ADP [cytosol] + Co2+ [cytosol] + H+ [cytosol] + Phosphate [cytosol] | several | - | CHCC4895_ID_26_34 or (CHCC4895_ID_26_17 and CHCC4895_ID_26_18) or (CHCC4895_ID_33_31 and CHCC4895_ID_33_32 and CHCC4895_ID_33_33) | -
COAt | CoA [extracellular space] <=> CoA [cytosol] | several | - | - | -
Cut1: Copper export via ATPase | ATP [cytosol] + Cu2+ [cytosol] + H2O [cytosol] => ADP [cytosol] + H+ [cytosol] + Phosphate [cytosol] + Cu2+ [extracellular space] | several | 3.6.3.4 | CHCC4895_ID_16_2 or CHCC4895_ID_5_67 | -
DACTt3: Diacetyl transport out via proton antiport | H+ [extracellular space] + Diacetyl [cytosol] => H+ [cytosol] + Diacetyl [extracellular space] | several | - | - | -
DALAt2r: D-alanine transport via proton symport | D-Alanine [extracellular space] + H+ [extracellular space] <=> D-Alanine [cytosol] + H+ [cytosol] | several | - | CHCC4895_ID_3_122 | -
DDCAt2pp: Dodecanoate transport via proton symport | Dodecanoate (n-C12:0) [periplasm] + H+ [periplasm] => Dodecanoate (n-C12:0) [cytosol] + H+ [cytosol] | several | - | - | -
DIPEPabc15: Dipeptide transport via ABC system  cgly | ATP [cytosol] + H2O [cytosol] + Cys-Gly [extracellular space] => ADP [cytosol] + Cys-Gly [cytosol] + H+ [cytosol] + Phosphate [cytosol] | several | - | CHCC4895_ID_1_50 and CHCC4895_ID_1_51 and CHCC4895_ID_1_52 and CHCC4895_ID_25_2 | -
DSERt2: D-serine transport via proton symport | H+ [extracellular space] + D-Serine [extracellular space] <=> H+ [cytosol] + D-Serine [cytosol] | several | - | CHCC4895_ID_3_122 | -
FE2abc: Iron (II) transport via ABC system | ATP [cytosol] + H2O [cytosol] + Fe2+ [extracellular space] => ADP [cytosol] + Fe2+ [cytosol] + H+ [cytosol] + Phosphate [cytosol] | several | - | CHCC4895_ID_11_70 or CHCC4895_ID_1_25 or CHCC4895_ID_33_12 or CHCC4895_ID_9_32 or (CHCC4895_ID_11_70 and CHCC4895_ID_11_71) | -
FE3abc: Iron (III) transport via ABC system | ATP [cytosol] + H2O [cytosol] + Fe3+ [extracellular space] => ADP [cytosol] + Fe3+ [cytosol] + H+ [cytosol] + Phosphate [cytosol] | several | 3.6.3.30 | CHCC4895_ID_1_25 or CHCC4895_ID_5_122 or CHCC4895_ID_7_52 | -
FE3t: Ferric iron uptake, plasma membrane | Fe3+ [extracellular space] => Fe3+ [cytosol] | several | - | CHCC4895_ID_37_34 and CHCC4895_ID_37_35 and CHCC4895_ID_37_36 | -
FRUpts: D-fructose transport via PEP:Pyr PTS | Phosphoenolpyruvate [cytosol] + D-Fructose [extracellular space] => D-Fructose 1-phosphate [cytosol] + Pyruvate [cytosol] | several | - | CHCC4895_ID_3_29 or CHCC4895_ID_3_30 or (CHCC4895_ID_2_32 and CHCC4895_ID_2_33) or (CHCC4895_ID_2_32 and CHCC4895_ID_2_33 and CHCC4895_ID_3_29) | -
FUMt2r: Fumarate reversible transport via symport | Fumarate [extracellular space] + H+ [extracellular space] <=> Fumarate [cytosol] + H+ [cytosol] | several | - | - | -
GALabc: D-galactose transport via ABC system | ATP [cytosol] + H2O [cytosol] + D-Galactose [extracellular space] => ADP [cytosol] + D-Galactose [cytosol] + H+ [cytosol] + Phosphate [cytosol] | several | 3.6.3.17 | CHCC4895_ID_36_10 | -
GALTpts: Galactitol transport via PEP:Pyr PTS | Phosphoenolpyruvate [cytosol] + Galactitol [extracellular space] => Galactitol 1-phosphate [cytosol] + Pyruvate [cytosol] | several | - | - | -
GAMpts: D-glucosamine transport via PEP:Pyr PTS | Phosphoenolpyruvate [cytosol] + D-Glucosamine [extracellular space] => D-Glucosamine 6-phosphate [cytosol] + Pyruvate [cytosol] | several | - | (CHCC4895_ID_2_32 and CHCC4895_ID_2_33 and CHCC4895_ID_8_60) or (CHCC4895_ID_34_7 and CHCC4895_ID_34_8 and CHCC4895_ID_34_9) | -
GLCabc: D-glucose transport via ABC system | ATP [cytosol] + H2O [cytosol] + D-Glucose [extracellular space] => ADP [cytosol] + D-Glucose [cytosol] + H+ [cytosol] + Phosphate [cytosol] | several | 3.6.3.17 | CHCC4895_ID_33_89 | -
GLCpts: D-glucose transport via PEP:Pyr PTS | Phosphoenolpyruvate [cytosol] + D-Glucose [extracellular space] => D-Glucose 6-phosphate [cytosol] + Pyruvate [cytosol] | several | - | CHCC4895_ID_8_59 or CHCC4895_ID_8_60 or (CHCC4895_ID_8_59 and CHCC4895_ID_8_60) or (CHCC4895_ID_2_32 and CHCC4895_ID_2_33 and CHCC4895_ID_8_60) or (CHCC4895_ID_34_7 and CHCC4895_ID_34_8 and CHCC4895_ID_34_9) | -
GLNabc: L-glutamine transport via ABC system | ATP [cytosol] + H2O [cytosol] + L-Glutamine [extracellular space] => ADP [cytosol] + L-Glutamine [cytosol] + H+ [cytosol] + Phosphate [cytosol] | several | 3.6.3.21 | CHCC4895_ID_17_17 or (CHCC4895_ID_17_16 and CHCC4895_ID_27_43 and CHCC4895_ID_5_132) or (CHCC4895_ID_14_62 and CHCC4895_ID_14_63 and CHCC4895_ID_14_64 and CHCC4895_ID_14_65) or (CHCC4895_ID_5_61 and CHCC4895_ID_5_62 and CHCC4895_ID_5_63 and CHCC4895_ID_5_64) | -
GLUabc: L-glutamate transport via ABC system | ATP [cytosol] + H2O [cytosol] + L-Glutamate [extracellular space] => ADP [cytosol] + L-Glutamate [cytosol] + H+ [cytosol] + Phosphate [cytosol] | several | 3.6.3.21 | CHCC4895_ID_8_28 or (CHCC4895_ID_11_72 and CHCC4895_ID_8_29) | -
GLYBabc: Glycine betaine transport via ABC system | ATP [cytosol] + H2O [cytosol] + Glycine betaine [extracellular space] => ADP [cytosol] + Glycine betaine [cytosol] + H+ [cytosol] + Phosphate [cytosol] | several | - | CHCC4895_ID_33_89 or CHCC4895_ID_8_70 | -
GLYBt2r: Glycine betaine transport via proton symport, reversible | Glycine betaine [extracellular space] + H+ [extracellular space] <=> Glycine betaine [cytosol] + H+ [cytosol] | several | - | - | -
GLYC3Pabc: Sn-Glycerol 3-phosphate transport via ABC system | ATP [cytosol] + H2O [cytosol] + Glycerol 3-phosphate [extracellular space] => ADP [cytosol] + Glycerol 3-phosphate [cytosol] + H+ [cytosol] + Phosphate [cytosol] | several | 3.6.3.20 | CHCC4895_ID_33_89 or CHCC4895_ID_8_70 | -
HDCAt2pp: Hexadecanoate transport via proton symport | H+ [periplasm] + Hexadecanoate (n-C16:0) [periplasm] => H+ [cytosol] + Hexadecanoate (n-C16:0) [cytosol] | several | - | CHCC4895_ID_33_96 | -
HISabc: L-histidine transport via ABC system | ATP [cytosol] + H2O [cytosol] + L-Histidine [extracellular space] => ADP [cytosol] + H+ [cytosol] + L-Histidine [cytosol] + Phosphate [cytosol] | several | 3.6.3.21 | CHCC4895_ID_8_28 | -
HISt2r: L histidine reversible transport via proton symport | H+ [extracellular space] + L-Histidine [extracellular space] <=> H+ [cytosol] + L-Histidine [cytosol] | several | - | CHCC4895_ID_11_93 | -
HPACt2r: Ydroxyphenylacetate transport in via proton symporter | H+ [extracellular space] + 4-Hydroxyphenylacetate [extracellular space] <=> H+ [cytosol] + 4-Hydroxyphenylacetate [cytosol] | several | - | - | -
HQNt6: Hydroquinone transport inout via proton symport | H+ [extracellular space] + Hydroquinone [extracellular space] <=> H+ [cytosol] + Hydroquinone [cytosol] | several | - | - | -
ILEabc: L-isoleucine transport via ABC system | ATP [cytosol] + H2O [cytosol] + L-Isoleucine [extracellular space] => ADP [cytosol] + H+ [cytosol] + L-Isoleucine [cytosol] + Phosphate [cytosol] | several | - | (CHCC4895_ID_34_39 and CHCC4895_ID_34_40) or (CHCC4895_ID_34_36 and CHCC4895_ID_34_37 and CHCC4895_ID_34_38 and CHCC4895_ID_34_39 and CHCC4895_ID_34_40) | -
ILEt2r: L isoleucine reversible transport via proton symport | H+ [extracellular space] + L-Isoleucine [extracellular space] <=> H+ [cytosol] + L-Isoleucine [cytosol] | several | - | CHCC4895_ID_5_244 or CHCC4895_ID_7_29 | -
ISTNTabc: Isethionate transport via ABC system | ATP [cytosol] + H2O [cytosol] + Isethionate [extracellular space] => ADP [cytosol] + H+ [cytosol] + Phosphate [cytosol] + Isethionate [cytosol] | several | - | CHCC4895_ID_33_89 | -
LEUabc: L-leucine transport via ABC system | ATP [cytosol] + H2O [cytosol] + L-Leucine [extracellular space] => ADP [cytosol] + H+ [cytosol] + L-Leucine [cytosol] + Phosphate [cytosol] | several | - | (CHCC4895_ID_34_39 and CHCC4895_ID_34_40) or (CHCC4895_ID_34_36 and CHCC4895_ID_34_37 and CHCC4895_ID_34_38 and CHCC4895_ID_34_39 and CHCC4895_ID_34_40) | -
LEUt2r: L leucine reversible transport via proton symport | H+ [extracellular space] + L-Leucine [extracellular space] <=> H+ [cytosol] + L-Leucine [cytosol] | several | - | CHCC4895_ID_5_244 or CHCC4895_ID_7_29 | -
LEUt4rpp: L-leucine transport in via sodium symport | L-Leucine [periplasm] + Sodium [periplasm] <=> L-Leucine [cytosol] + Sodium [cytosol] | several | - | - | -
MALTabc: Maltose transport via ABC system | ATP [cytosol] + H2O [cytosol] + Maltose [extracellular space] => ADP [cytosol] + H+ [cytosol] + Maltose [cytosol] + Phosphate [cytosol] | several | 3.6.3.19 | CHCC4895_ID_33_89 or CHCC4895_ID_8_70 | -
MALTHPabc | ATP [cytosol] + H2O [cytosol] + Maltoheptaose [extracellular space] => ADP [cytosol] + H+ [cytosol] + Maltoheptaose [cytosol] + Phosphate [cytosol] | several | - | CHCC4895_ID_33_89 | -
MALTpts: Maltose transport via PEP:Pyr PTS | Phosphoenolpyruvate [cytosol] + Maltose [extracellular space] => Maltose 6'-phosphate [cytosol] + Pyruvate [cytosol] | several | - | CHCC4895_ID_8_59 or (CHCC4895_ID_2_32 and CHCC4895_ID_2_33) | -
MAN1Pt6: MAN1P transport inout via proton symport | H+ [extracellular space] + D-Mannose 1-phosphate [extracellular space] <=> H+ [cytosol] + D-Mannose 1-phosphate [cytosol] | several | - | - | -
MANpts: D-mannose transport via PEP:Pyr PTS | Phosphoenolpyruvate [cytosol] + D-Mannose [extracellular space] => D-Mannose 6-phosphate [cytosol] + Pyruvate [cytosol] | several | - | (CHCC4895_ID_2_32 and CHCC4895_ID_2_33) or (CHCC4895_ID_34_7 and CHCC4895_ID_34_8 and CHCC4895_ID_34_9) | -
METabc: L-methionine transport via ABC system | ATP [cytosol] + H2O [cytosol] + L-Methionine [extracellular space] => ADP [cytosol] + H+ [cytosol] + L-Methionine [cytosol] + Phosphate [cytosol] | several | - | (CHCC4895_ID_26_22 and CHCC4895_ID_26_23) or (CHCC4895_ID_26_23 and CHCC4895_ID_26_27) or (CHCC4895_ID_5_132 and CHCC4895_ID_5_133) | -
METSabc: L methionine S oxide transport via ABC system | ATP [cytosol] + H2O [cytosol] + L Methionine S oxide [extracellular space] => ADP [cytosol] + H+ [cytosol] + Phosphate [cytosol] + L Methionine S oxide [cytosol] | several | - | (CHCC4895_ID_26_22 and CHCC4895_ID_26_23) or (CHCC4895_ID_5_132 and CHCC4895_ID_5_133) | -
METSRabc: L methionine R oxide transport via ABC system | ATP [cytosol] + H2O [cytosol] + L methionine R oxide [extracellular space] => ADP [cytosol] + H+ [cytosol] + Phosphate [cytosol] + L methionine R oxide [cytosol] | several | - | (CHCC4895_ID_26_22 and CHCC4895_ID_26_23) or (CHCC4895_ID_5_132 and CHCC4895_ID_5_133) | -
MG2abc: Magnesium transport via ABC system | ATP [cytosol] + H2O [cytosol] + Magnesium [extracellular space] => ADP [cytosol] + H+ [cytosol] + Magnesium [cytosol] + Phosphate [cytosol] | several | 3.6.3.2 | CHCC4895_ID_5_224 | -
MNabc: Manganese transport via ABC system | ATP [cytosol] + H2O [cytosol] + Mn2+ [extracellular space] => ADP [cytosol] + H+ [cytosol] + Mn2+ [cytosol] + Phosphate [cytosol] | several | 3.6.3.35 | CHCC4895_ID_17_7 or CHCC4895_ID_7_52 | -
MNLpts: Mannitol transport via PEP:Pyr PTS | Phosphoenolpyruvate [cytosol] + D-Mannitol [extracellular space] => D-Mannitol 1-phosphate [cytosol] + Pyruvate [cytosol] | several | - | CHCC4895_ID_2_32 and CHCC4895_ID_2_33 | -
MNt2: Manganese transport in via proton symport | H+ [extracellular space] + Mn2+ [extracellular space] => H+ [cytosol] + Mn2+ [cytosol] | several | - | CHCC4895_ID_10_1 | -
MOBDabc: Molybdate transport via ABC system | ATP [cytosol] + H2O [cytosol] + Molybdate [extracellular space] => ADP [cytosol] + H+ [cytosol] + Molybdate [cytosol] + Phosphate [cytosol] | several | 3.6.3.29 | CHCC4895_ID_14_96 | -
MSO3abc: Methanesulfonate transport via ABC system | ATP [cytosol] + H2O [cytosol] + Methanesulfonate [extracellular space] => ADP [cytosol] + H+ [cytosol] + Methanesulfonate [cytosol] + Phosphate [cytosol] | several | - | CHCC4895_ID_33_89 | -
NAt3_2: Sodium proton antiporter (H:NA is 2) | Sodium [cytosol] + 2 H+ [extracellular space] => 2 H+ [cytosol] + Sodium [extracellular space] | several | - | CHCC4895_ID_5_123 | -
NO2t2r: Nitrite transport in via proton symport, reversible | H+ [extracellular space] + Nitrite [extracellular space] <=> H+ [cytosol] + Nitrite [cytosol] | several | - | CHCC4895_ID_12_63 | -
OCDCAt2pp: Octadecanoate transport via proton symport | H+ [periplasm] + Octadecanoate (n-C18:0) [periplasm] => H+ [cytosol] + Octadecanoate (n-C18:0) [cytosol] | several | - | - | -
OCDCEAt2pp: Octadecenoate transport via proton symport | H+ [periplasm] + Octadecenoate (n-C18:1) [periplasm] => H+ [cytosol] + Octadecenoate (n-C18:1) [cytosol] | several | - | - | -
PIabc: Phosphate transport via ABC system | ATP [cytosol] + H2O [cytosol] + Phosphate [extracellular space] => ADP [cytosol] + H+ [cytosol] + 2 Phosphate [cytosol] | several | 3.6.3.27 | CHCC4895_ID_37_48 or (CHCC4895_ID_37_48 and CHCC4895_ID_37_49 and CHCC4895_ID_37_50 and CHCC4895_ID_37_51 and CHCC4895_ID_37_52) | -
PIt7: Phosphate transport in/out via three Na+ symporter | 3 Sodium [extracellular space] + Phosphate [extracellular space] => 3 Sodium [cytosol] + Phosphate [cytosol] | several | - | CHCC4895_ID_3_113 | -
PROabc: L-proline transport via ABC system | ATP [cytosol] + H2O [cytosol] + L-Proline [extracellular space] => ADP [cytosol] + H+ [cytosol] + Phosphate [cytosol] + L-Proline [cytosol] | several | - | CHCC4895_ID_33_89 | -
PTRCabc: Putrescine transport via ABC system | ATP [cytosol] + H2O [cytosol] + Putrescine [extracellular space] => ADP [cytosol] + H+ [cytosol] + Phosphate [cytosol] + Putrescine [cytosol] | several | 3.6.3.31 | CHCC4895_ID_14_96 or CHCC4895_ID_8_70 | -
RAFFINt2: Raffinose transport in via proton symport | H+ [extracellular space] + Raffinose [extracellular space] => H+ [cytosol] + Raffinose [cytosol] | several | - | - | -
RIBFLVt2: Riboflavin transport in via proton symport | H+ [extracellular space] + Riboflavin [extracellular space] => H+ [cytosol] + Riboflavin [cytosol] | several | - | CHCC4895_ID_26_55 | -
SALCpts: Salicin transport via PEP:Pyr PTS | Phosphoenolpyruvate [cytosol] + Salicin [extracellular space] => Pyruvate [cytosol] + Salicin 6-phosphate [cytosol] | several | - | CHCC4895_ID_2_32 and CHCC4895_ID_2_33 and CHCC4895_ID_5_211 | -
SERabcpp: L-serine transport via ABC system (periplasm) | ATP [cytosol] + H2O [cytosol] + L-Serine [periplasm] => ADP [cytosol] + H+ [cytosol] + Phosphate [cytosol] + L-Serine [cytosol] | several | - | CHCC4895_ID_5_223 | -
SERt2r: L serine reversible transport via proton symport | H+ [extracellular space] + L-Serine [extracellular space] <=> H+ [cytosol] + L-Serine [cytosol] | several | - | CHCC4895_ID_3_122 | -
SPMDabc: Spermidine transport via ABC system | ATP [cytosol] + H2O [cytosol] + Spermidine [extracellular space] => ADP [cytosol] + H+ [cytosol] + Phosphate [cytosol] + Spermidine [cytosol] | several | 3.6.3.31 | CHCC4895_ID_14_96 or CHCC4895_ID_8_70 or (CHCC4895_ID_5_16 and CHCC4895_ID_5_17 and CHCC4895_ID_5_18 and CHCC4895_ID_5_19) | -
St: Sulfur diffusion | Sulfur [extracellular space] <=> Sulfur [cytosol] | several | - | none (spontaneous) | -
SUCpts: Sucrose transport via PEP:Pyr PTS | Phosphoenolpyruvate [cytosol] + Sucrose [extracellular space] => Pyruvate [cytosol] + Sucrose 6-phosphate [cytosol] | several | - | (CHCC4895_ID_2_32 and CHCC4895_ID_2_33) or (CHCC4895_ID_2_32 and CHCC4895_ID_2_33 and CHCC4895_ID_5_211) | -
SULabc: Sulfate transport via ABC system | ATP [cytosol] + H2O [cytosol] + Sulfate [extracellular space] => ADP [cytosol] + H+ [cytosol] + Phosphate [cytosol] + Sulfate [cytosol] | several | 3.6.3.25 | CHCC4895_ID_14_96 or CHCC4895_ID_33_89 or CHCC4895_ID_5_143 | -
TARTRt7: Tartrate/succinate antiporter | Succinate [cytosol] + L-tartrate [extracellular space] <=> L-tartrate [cytosol] + Succinate [extracellular space] | several | - | - | -
THMabc: Thiamine transport via ABC system | ATP [cytosol] + H2O [cytosol] + Thiamin [extracellular space] => ADP [cytosol] + H+ [cytosol] + Phosphate [cytosol] + Thiamin [cytosol] | several | - | CHCC4895_ID_14_96 | -
TREabc: Trehalose  transport via ABC system | ATP [cytosol] + H2O [cytosol] + Trehalose [extracellular space] => ADP [cytosol] + H+ [cytosol] + Phosphate [cytosol] + Trehalose [cytosol] | several | - | CHCC4895_ID_33_89 | -
TREpts: Trehalose transport via PEP:Pyr PTS | Phosphoenolpyruvate [cytosol] + Trehalose [extracellular space] => Pyruvate [cytosol] + Alpha,alpha'-Trehalose 6-phosphate [cytosol] | several | 2.7.1.69 | CHCC4895_ID_2_32 and CHCC4895_ID_2_33 | -
TSULabc: Thiosulfate transport via ABC system | ATP [cytosol] + H2O [cytosol] + Thiosulfate [extracellular space] => ADP [cytosol] + H+ [cytosol] + Phosphate [cytosol] + Thiosulfate [cytosol] | several | 3.6.3.25 | CHCC4895_ID_14_96 or CHCC4895_ID_33_89 or CHCC4895_ID_5_143 | -
TTDCAt2pp: Tetradecanoate transport via proton symport | H+ [periplasm] + Tetradecanoate (n-C14:0) [periplasm] => H+ [cytosol] + Tetradecanoate (n-C14:0) [cytosol] | several | - | - | -
TTONtex: Trithionate transport | Trithionate [extracellular space] => Trithionate [periplasm] | several | - | - | -
URAt2: Uracil transport in via proton symport | H+ [extracellular space] + Uracil [extracellular space] => H+ [cytosol] + Uracil [cytosol] | several | - | CHCC4895_ID_3_135 | -
URATEt_1: Urate permease | H+ [extracellular space] + Urate [extracellular space] <=> H+ [cytosol] + Urate [cytosol] | several | - | CHCC4895_ID_7_32 | -
VALabc: L-valine transport via ABC system | ATP [cytosol] + H2O [cytosol] + L-Valine [extracellular space] => ADP [cytosol] + H+ [cytosol] + Phosphate [cytosol] + L-Valine [cytosol] | several | - | (CHCC4895_ID_34_39 and CHCC4895_ID_34_40) or (CHCC4895_ID_34_36 and CHCC4895_ID_34_37 and CHCC4895_ID_34_38 and CHCC4895_ID_34_39 and CHCC4895_ID_34_40) | -
VALt2r: L valine reversible transport via proton symport | H+ [extracellular space] + L-Valine [extracellular space] <=> H+ [cytosol] + L-Valine [cytosol] | several | - | CHCC4895_ID_5_244 or CHCC4895_ID_7_29 | -
XANt2: Xanthine transport in via proton symport | H+ [extracellular space] + Xanthine [extracellular space] => H+ [cytosol] + Xanthine [cytosol] | several | - | CHCC4895_ID_7_32 | -
ZNabc: Zinc transport via ABC system | ATP [cytosol] + H2O [cytosol] + Zinc [extracellular space] => ADP [cytosol] + H+ [cytosol] + Phosphate [cytosol] + Zinc [cytosol] | several | 3.6.3.5 | CHCC4895_ID_17_7 or CHCC4895_ID_7_52 or (CHCC4895_ID_8_55 and CHCC4895_ID_8_56) | -
ACTNabc: Acetoin transport via ABC system | ATP [cytosol] + H2O [cytosol] + R Acetoin [extracellular space] => ADP [cytosol] + H+ [cytosol] + Phosphate [cytosol] + R Acetoin [cytosol] | several | - | CHCC4895_ID_14_48 and CHCC4895_ID_1_47 and CHCC4895_ID_7_37 | -
ACTNabc1: Acetoin efflux  via ABC system | ATP [cytosol] + H2O [cytosol] + R Acetoin [cytosol] => ADP [cytosol] + H+ [cytosol] + Phosphate [cytosol] + R Acetoin [extracellular space] | several | - | CHCC4895_ID_14_48 and CHCC4895_ID_1_47 and CHCC4895_ID_7_37 | -
FORt2: Formate transport in via proton symport | Formate [extracellular space] + H+ [extracellular space] => Formate [cytosol] + H+ [cytosol] | several | - | CHCC4895_ID_12_63 | -
FORt3: Formate transport out via proton antiport | Formate [cytosol] + H+ [extracellular space] => H+ [cytosol] + Formate [extracellular space] | several | - | CHCC4895_ID_12_63 | -
RIBabc: D-ribose transport via ABC system | ATP [cytosol] + H2O [cytosol] + D-Ribose [extracellular space] => ADP [cytosol] + H+ [cytosol] + Phosphate [cytosol] + D-Ribose [cytosol] | several | 3.6.3.17 | CHCC4895_ID_17_3 or CHCC4895_ID_33_89 or CHCC4895_ID_36_10 or CHCC4895_ID_7_52 or (CHCC4895_ID_14_97 and CHCC4895_ID_36_9) or (CHCC4895_ID_36_10 and CHCC4895_ID_8_69) | -
RIBabc1: D ribose transport out via ABC system | ATP [cytosol] + H2O [cytosol] + D-Ribose [cytosol] => ADP [cytosol] + H+ [cytosol] + Phosphate [cytosol] + D-Ribose [extracellular space] | several | - | CHCC4895_ID_36_10 and CHCC4895_ID_8_69 | -